modelSCE_Humantransferin (edkerk/pcSecYeastSpecies): Reactions with no subsystem (part 46 of 128)
Organism: Saccharomyces cerevisiae S288C
21260 reactions and 874 genes.

- 500 H2O + 500 ATP + Q0105_subunit -> 500 H+ + 500 phosphate + 5 L-glutamate + 18 L-methionine + 22 L-alanine + 6 L-glutamine + 500 ADP + 8 L-aspartate + 25 L-glycine + 11 L-arginine + 20 L-asparagine + 28 L-serine + 4 L-cysteine + 13 L-histidine + 40 L-isoleucine + 19 L-proline + 16 L-threonine + 7 L-tryptophan + 21 L-tyrosine + 43 L-leucine + 7 L-lysine + 36 L-phenylalanine + 37 L-valine in the cytoplasm. r_Q0105_subunit_degradation, no gene assigned.
- 98 H2O + 98 ATP + Q0130_subunit -> 98 H+ + 98 phosphate + L-glutamate + 4 L-methionine + 10 L-alanine + L-glutamine + 98 ADP + L-aspartate + 10 L-glycine + L-arginine + 2 L-asparagine + 5 L-serine + L-cysteine + 9 L-isoleucine + 2 L-proline + 3 L-threonine + L-tyrosine + 12 L-leucine + 2 L-lysine + 6 L-phenylalanine + 6 L-valine in the cytoplasm. r_Q0130_subunit_degradation, no gene assigned.
- 326 H2O + 326 ATP + Q0250_subunit -> 326 H+ + 326 phosphate + 16 L-glutamate + 9 L-methionine + 15 L-alanine + 9 L-glutamine + 326 ADP + 14 L-aspartate + 12 L-glycine + 5 L-arginine + 8 L-asparagine + 13 L-serine + 4 L-cysteine + 5 L-histidine + 26 L-isoleucine + 13 L-proline + 16 L-threonine + 5 L-tryptophan + 14 L-tyrosine + 29 L-leucine + 8 L-lysine + 12 L-phenylalanine + 19 L-valine in the cytoplasm. r_Q0250_subunit_degradation, no gene assigned.
- 349 H2O + 349 ATP + Q0275_subunit -> 349 H+ + 349 phosphate + 7 L-glutamate + 14 L-methionine + 22 L-alanine + 4 L-glutamine + 349 ADP + 5 L-aspartate + 19 L-glycine + 7 L-arginine + 9 L-asparagine + 16 L-serine + 2 L-cysteine + 15 L-histidine + 18 L-isoleucine + 9 L-proline + 20 L-threonine + 9 L-tryptophan + 15 L-tyrosine + 36 L-leucine + 2 L-lysine + 16 L-phenylalanine + 25 L-valine in the cytoplasm. r_Q0275_subunit_degradation, no gene assigned.
- 349 H2O + 349 ATP + YAL039C_subunit -> 349 H+ + 349 phosphate + 18 L-glutamate + 15 L-methionine + 13 L-alanine + 12 L-glutamine + 349 ADP + 19 L-aspartate + 20 L-glycine + 13 L-arginine + 10 L-asparagine + 29 L-serine + 4 L-cysteine + 8 L-histidine + 7 L-isoleucine + 25 L-proline + 7 L-threonine + 7 L-tryptophan + 4 L-tyrosine + 17 L-leucine + 14 L-lysine + 11 L-phenylalanine + 17 L-valine in the cytoplasm. r_YAL039C_subunit_degradation, no gene assigned.
- 221 H2O + 221 ATP + YAL044C_subunit -> 221 H+ + 221 phosphate + 17 L-glutamate + 6 L-methionine + 10 L-alanine + 8 L-glutamine + 221 ADP + 8 L-aspartate + 14 L-glycine + 5 L-arginine + 9 L-asparagine + 12 L-serine + 3 L-histidine + 6 L-isoleucine + 7 L-proline + 14 L-threonine + 3 L-tryptophan + 6 L-tyrosine + 16 L-leucine + 9 L-lysine + 3 L-phenylalanine + 15 L-valine in the cytoplasm. r_YAL044C_subunit_degradation, no gene assigned.
- 28 H2O + 28 ATP + YAL053W_sp -> 28 H+ + 28 phosphate + L-methionine + 2 L-alanine + 28 ADP + L-glycine + L-arginine + L-asparagine + L-serine + 3 L-cysteine + L-isoleucine + 3 L-threonine + 4 L-leucine + 3 L-phenylalanine + L-valine in the cytoplasm. r_YAL053W_SP_degradation, no gene assigned.
- 594 H2O + 594 ATP + YAL062W_subunit -> 594 H+ + 594 phosphate + 34 L-glutamate + 11 L-methionine + 40 L-alanine + 18 L-glutamine + 594 ADP + 21 L-aspartate + 46 L-glycine + 16 L-arginine + 21 L-asparagine + 37 L-serine + 6 L-cysteine + 4 L-histidine + 30 L-isoleucine + 14 L-proline + 23 L-threonine + 6 L-tryptophan + 15 L-tyrosine + 27 L-leucine + 31 L-lysine + 21 L-phenylalanine + 37 L-valine in the cytoplasm. r_YAL062W_subunit_degradation, no gene assigned.
- 397 H2O + 397 ATP + YAR015W_subunit -> 397 H+ + 397 phosphate + 26 L-glutamate + 4 L-methionine + 19 L-alanine + 9 L-glutamine + 397 ADP + 21 L-aspartate + 19 L-glycine + 12 L-arginine + 9 L-asparagine + 20 L-serine + L-cysteine + 6 L-histidine + 22 L-isoleucine + 13 L-proline + 19 L-threonine + 5 L-tryptophan + 12 L-tyrosine + 29 L-leucine + 29 L-lysine + 11 L-phenylalanine + 21 L-valine in the cytoplasm. r_YAR015W_subunit_degradation, no gene assigned.
- 893 H2O + 893 ATP + YAR035W_subunit -> 893 H+ + 893 phosphate + 29 L-glutamate + 10 L-methionine + 53 L-alanine + 36 L-glutamine + 893 ADP + 48 L-aspartate + 33 L-glycine + 46 L-arginine + 31 L-asparagine + 56 L-serine + 11 L-cysteine + 19 L-histidine + 32 L-isoleucine + 30 L-proline + 52 L-threonine + 10 L-tryptophan + 27 L-tyrosine + 67 L-leucine + 26 L-lysine + 33 L-phenylalanine + 39 L-valine in the cytoplasm. r_YAR035W_subunit_degradation, no gene assigned.
- 22 H2O + 22 ATP + YAR071W_sp -> 22 H+ + 22 phosphate + L-methionine + 4 L-alanine + 22 ADP + L-asparagine + 3 L-serine + L-isoleucine + L-tyrosine + 3 L-leucine + L-lysine + 2 L-valine in the cytoplasm. r_YAR071W_SP_degradation, no gene assigned.
- 521 H2O + 521 ATP + YBL013W_subunit -> 521 H+ + 521 phosphate + 16 L-glutamate + 10 L-methionine + 35 L-alanine + 19 L-glutamine + 521 ADP + 20 L-aspartate + 25 L-glycine + 32 L-arginine + 19 L-asparagine + 23 L-serine + 9 L-cysteine + 8 L-histidine + 21 L-isoleucine + 25 L-proline + 23 L-threonine + 2 L-tryptophan + 7 L-tyrosine + 50 L-leucine + 22 L-lysine + 17 L-phenylalanine + 19 L-valine in the cytoplasm. r_YBL013W_subunit_degradation, no gene assigned.
- 27 H2O + 27 ATP + YBL020W_sp -> 27 H+ + 27 phosphate + 2 L-glutamate + L-methionine + L-alanine + 2 L-glutamine + 27 ADP + L-arginine + L-asparagine + 4 L-serine + L-isoleucine + L-proline + 3 L-threonine + 2 L-leucine + 2 L-lysine in the cytoplasm. r_YBL020W_SP_degradation, no gene assigned.
- 413 H2O + 413 ATP + YBL030C_subunit -> 413 H+ + 413 phosphate + 8 L-glutamate + 11 L-methionine + 34 L-alanine + 10 L-glutamine + 413 ADP + 14 L-aspartate + 35 L-glycine + 15 L-arginine + 9 L-asparagine + 23 L-serine + 4 L-cysteine + 13 L-isoleucine + 10 L-proline + 15 L-threonine + 3 L-tryptophan + 13 L-tyrosine + 34 L-leucine + 27 L-lysine + 20 L-phenylalanine + 21 L-valine in the cytoplasm. r_YBL030C_subunit_degradation, no gene assigned.
- 448 H2O + 448 ATP + YBL033C_subunit -> 448 H+ + 448 phosphate + 22 L-glutamate + 7 L-methionine + 22 L-alanine + 14 L-glutamine + 448 ADP + 26 L-aspartate + 31 L-glycine + 25 L-arginine + 20 L-asparagine + 21 L-serine + 7 L-cysteine + 11 L-histidine + 20 L-isoleucine + 13 L-proline + 22 L-threonine + 3 L-tryptophan + 10 L-tyrosine + 35 L-leucine + 16 L-lysine + 6 L-phenylalanine + 15 L-valine in the cytoplasm. r_YBL033C_subunit_degradation, no gene assigned.
- 752 H2O + 752 ATP + YBL039C_subunit -> 752 H+ + 752 phosphate + 48 L-glutamate + 18 L-methionine + 30 L-alanine + 15 L-glutamine + 752 ADP + 35 L-aspartate + 48 L-glycine + 21 L-arginine + 20 L-asparagine + 30 L-serine + 8 L-cysteine + 20 L-histidine + 40 L-isoleucine + 23 L-proline + 35 L-threonine + 6 L-tryptophan + 18 L-tyrosine + 55 L-leucine + 45 L-lysine + 19 L-phenylalanine + 46 L-valine in the cytoplasm. r_YBL039C_subunit_degradation, no gene assigned.
- 594 H2O + 594 ATP + YBL045C_subunit -> 594 H+ + 594 phosphate + 25 L-glutamate + 7 L-methionine + 38 L-alanine + 19 L-glutamine + 594 ADP + 22 L-aspartate + 26 L-glycine + 15 L-arginine + 36 L-asparagine + 47 L-serine + L-cysteine + 9 L-histidine + 21 L-isoleucine + 13 L-proline + 27 L-threonine + 7 L-tryptophan + 8 L-tyrosine + 53 L-leucine + 31 L-lysine + 20 L-phenylalanine + 33 L-valine in the cytoplasm. r_YBL045C_subunit_degradation, no gene assigned.
- 339 H2O + 339 ATP + YBL064C_subunit -> 339 H+ + 339 phosphate + 11 L-glutamate + 3 L-methionine + 17 L-alanine + 11 L-glutamine + 339 ADP + 20 L-aspartate + 11 L-glycine + 11 L-arginine + 12 L-asparagine + 17 L-serine + 3 L-cysteine + 3 L-histidine + 20 L-isoleucine + 15 L-proline + 18 L-threonine + 4 L-tryptophan + 5 L-tyrosine + 17 L-leucine + 25 L-lysine + 18 L-phenylalanine + 21 L-valine in the cytoplasm. r_YBL064C_subunit_degradation, no gene assigned.
- 703 H2O + 703 ATP + YBL080C_subunit -> 703 H+ + 703 phosphate + 33 L-glutamate + 13 L-methionine + 29 L-alanine + 29 L-glutamine + 703 ADP + 32 L-aspartate + 24 L-glycine + 25 L-arginine + 30 L-asparagine + 41 L-serine + 3 L-cysteine + 16 L-histidine + 41 L-isoleucine + 25 L-proline + 28 L-threonine + 3 L-tryptophan + 21 L-tyrosine + 65 L-leucine + 40 L-lysine + 22 L-phenylalanine + 22 L-valine in the cytoplasm. r_YBL080C_subunit_degradation, no gene assigned.
- 598 H2O + 598 ATP + YBL098W_subunit -> 598 H+ + 598 phosphate + 26 L-glutamate + 17 L-methionine + 28 L-alanine + 12 L-glutamine + 598 ADP + 32 L-aspartate + 28 L-glycine + 26 L-arginine + 17 L-asparagine + 35 L-serine + 7 L-cysteine + 13 L-histidine + 37 L-isoleucine + 15 L-proline + 23 L-threonine + 3 L-tryptophan + 17 L-tyrosine + 48 L-leucine + 37 L-lysine + 24 L-phenylalanine + 16 L-valine in the cytoplasm. r_YBL098W_subunit_degradation, no gene assigned.
- 708 H2O + 708 ATP + YBL099W_subunit -> 708 H+ + 708 phosphate + 37 L-glutamate + 4 L-methionine + 61 L-alanine + 26 L-glutamine + 708 ADP + 21 L-aspartate + 47 L-glycine + 35 L-arginine + 18 L-asparagine + 43 L-serine + L-cysteine + 6 L-histidine + 30 L-isoleucine + 21 L-proline + 27 L-threonine + 2 L-tryptophan + 14 L-tyrosine + 65 L-leucine + 29 L-lysine + 15 L-phenylalanine + 44 L-valine in the cytoplasm. r_YBL099W_subunit_degradation, no gene assigned.
- 614 H2O + 614 ATP + YBR003W_subunit -> 614 H+ + 614 phosphate + 28 L-glutamate + 9 L-methionine + 35 L-alanine + 13 L-glutamine + 614 ADP + 27 L-aspartate + 24 L-glycine + 28 L-arginine + 21 L-asparagine + 43 L-serine + 5 L-cysteine + 15 L-histidine + 34 L-isoleucine + 27 L-proline + 22 L-threonine + 2 L-tryptophan + 8 L-tyrosine + 57 L-leucine + 34 L-lysine + 17 L-phenylalanine + 25 L-valine in the cytoplasm. r_YBR003W_subunit_degradation, no gene assigned.
- 27 H2O + 27 ATP + YBR004C_sp -> 27 H+ + 27 phosphate + L-methionine + L-glutamine + 27 ADP + L-glycine + L-arginine + L-serine + 2 L-isoleucine + L-threonine + 2 L-tyrosine + 5 L-leucine + 3 L-phenylalanine + 3 L-valine in the cytoplasm. r_YBR004C_SP_degradation, no gene assigned.
- 494 H2O + 494 ATP + YBR026C_subunit -> 494 H+ + 494 phosphate + 19 L-glutamate + 7 L-methionine + 19 L-alanine + 14 L-glutamine + 494 ADP + 21 L-aspartate + 24 L-glycine + 10 L-arginine + 24 L-asparagine + 41 L-serine + 2 L-cysteine + 5 L-histidine + 25 L-isoleucine + 14 L-proline + 28 L-threonine + 6 L-tryptophan + 13 L-tyrosine + 32 L-leucine + 37 L-lysine + 11 L-phenylalanine + 29 L-valine in the cytoplasm. r_YBR026C_subunit_degradation, no gene assigned.
- 452 H2O + 452 ATP + YBR034C_subunit -> 452 H+ + 452 phosphate + 24 L-glutamate + 11 L-methionine + 14 L-alanine + 7 L-glutamine + 452 ADP + 29 L-aspartate + 21 L-glycine + 10 L-arginine + 18 L-asparagine + 25 L-serine + 3 L-cysteine + 12 L-histidine + 25 L-isoleucine + 13 L-proline + 19 L-threonine + 4 L-tryptophan + 16 L-tyrosine + 30 L-leucine + 28 L-lysine + 18 L-phenylalanine + 22 L-valine in the cytoplasm. r_YBR034C_subunit_degradation, no gene assigned.
- 296 H2O + 296 ATP + YBR035C_subunit -> 296 H+ + 296 phosphate + 22 L-glutamate + 2 L-methionine + 13 L-alanine + 9 L-glutamine + 296 ADP + 15 L-aspartate + 9 L-glycine + 21 L-arginine + 9 L-asparagine + 12 L-serine + L-cysteine + 4 L-histidine + 14 L-isoleucine + 14 L-proline + 17 L-threonine + 7 L-tryptophan + 6 L-tyrosine + 15 L-leucine + 16 L-lysine + 13 L-phenylalanine + 10 L-valine in the cytoplasm. r_YBR035C_subunit_degradation, no gene assigned.
- 22 H2O + 22 ATP + YBR036C_sp -> 22 H+ + 22 phosphate + L-methionine + L-glutamine + 22 ADP + L-glycine + 3 L-serine + 2 L-isoleucine + 2 L-threonine + L-tryptophan + L-tyrosine + 2 L-leucine + L-phenylalanine + 2 L-valine in the cytoplasm. r_YBR036C_SP_degradation, no gene assigned.
- 404 H2O + 404 ATP + YBR039W_subunit -> 404 H+ + 404 phosphate + 18 L-glutamate + 12 L-methionine + 32 L-alanine + 11 L-glutamine + 404 ADP + 15 L-aspartate + 13 L-glycine + 14 L-arginine + 21 L-asparagine + 25 L-serine + 2 L-cysteine + 4 L-histidine + 28 L-isoleucine + 11 L-proline + 22 L-threonine + 9 L-tyrosine + 24 L-leucine + 28 L-lysine + 8 L-phenylalanine + 15 L-valine in the cytoplasm. r_YBR039W_subunit_degradation, no gene assigned.
- 27 H2O + 27 ATP + YBR041W_sp -> 27 H+ + 27 phosphate + L-methionine + L-alanine + L-glutamine + 27 ADP + 2 L-arginine + 2 L-serine + 2 L-isoleucine + L-proline + 5 L-leucine + 3 L-phenylalanine + 3 L-valine in the cytoplasm. r_YBR041W_SP_degradation, no gene assigned.
- 516 H2O + 516 ATP + YBR042C_subunit -> 516 H+ + 516 phosphate + 21 L-glutamate + 5 L-methionine + 18 L-alanine + 10 L-glutamine + 516 ADP + 15 L-aspartate + 21 L-glycine + 15 L-arginine + 18 L-asparagine + 34 L-serine + 4 L-cysteine + 9 L-histidine + 40 L-isoleucine + 16 L-proline + 20 L-threonine + 9 L-tryptophan + 18 L-tyrosine + 49 L-leucine + 35 L-lysine + 20 L-phenylalanine + 21 L-valine in the cytoplasm. r_YBR042C_subunit_degradation, no gene assigned.
- 434 H2O + 434 ATP + YBR046C_subunit -> 434 H+ + 434 phosphate + 23 L-glutamate + 4 L-methionine + 25 L-alanine + 10 L-glutamine + 434 ADP + 15 L-aspartate + 27 L-glycine + 9 L-arginine + 12 L-asparagine + 23 L-serine + 2 L-cysteine + 2 L-histidine + 25 L-isoleucine + 14 L-proline + 17 L-threonine + L-tryptophan + 22 L-tyrosine + 32 L-leucine + 34 L-lysine + 13 L-phenylalanine + 25 L-valine in the cytoplasm. r_YBR046C_subunit_degradation, no gene assigned.
- 27 H2O + 27 ATP + YBR070C_sp -> 27 H+ + 27 phosphate + L-methionine + 3 L-alanine + 27 ADP + L-arginine + 2 L-serine + 2 L-isoleucine + 2 L-threonine + 2 L-tyrosine + 4 L-leucine + L-lysine + 3 L-valine in the cytoplasm. r_YBR070C_SP_degradation, no gene assigned.
- 1267 H2O + 1267 ATP + YBR084W_subunit -> 1267 H+ + 1267 phosphate + 57 L-glutamate + 21 L-methionine + 86 L-alanine + 28 L-glutamine + 1267 ADP + 53 L-aspartate + 73 L-glycine + 42 L-arginine + 41 L-asparagine + 64 L-serine + 8 L-cysteine + 26 L-histidine + 77 L-isoleucine + 52 L-proline + 52 L-threonine + 3 L-tryptophan + 25 L-tyrosine + 83 L-leucine + 78 L-lysine + 29 L-phenylalanine + 78 L-valine in the cytoplasm. r_YBR084W_subunit_degradation, no gene assigned.
- 399 H2O + 399 ATP + YBR085W_subunit -> 399 H+ + 399 phosphate + 7 L-glutamate + 12 L-methionine + 30 L-alanine + 11 L-glutamine + 399 ADP + 14 L-aspartate + 35 L-glycine + 13 L-arginine + 10 L-asparagine + 24 L-serine + 4 L-cysteine + 17 L-isoleucine + 5 L-proline + 15 L-threonine + 3 L-tryptophan + 11 L-tyrosine + 29 L-leucine + 28 L-lysine + 21 L-phenylalanine + 19 L-valine in the cytoplasm. r_YBR085W_subunit_degradation, no gene assigned.
- 22 H2O + 22 ATP + YBR092C_sp -> 22 H+ + 22 phosphate + L-methionine + 4 L-alanine + 22 ADP + L-asparagine + 2 L-serine + L-tyrosine + 2 L-leucine + L-lysine + L-phenylalanine + 4 L-valine in the cytoplasm. r_YBR092C_SP_degradation, no gene assigned.
- 22 H2O + 22 ATP + YBR093C_sp -> 22 H+ + 22 phosphate + L-methionine + 4 L-alanine + 22 ADP + L-asparagine + 3 L-serine + L-isoleucine + L-tyrosine + 2 L-leucine + L-lysine + L-phenylalanine + 2 L-valine in the cytoplasm. r_YBR093C_SP_degradation, no gene assigned.
- 27 H2O + 27 ATP + YBR110W_sp -> 27 H+ + 27 phosphate + L-glutamate + L-methionine + L-alanine + 27 ADP + L-arginine + L-serine + 4 L-isoleucine + 2 L-proline + L-tryptophan + L-tyrosine + 7 L-leucine + L-phenylalanine in the cytoplasm. r_YBR110W_SP_degradation, no gene assigned.
- 300 H2O + 300 ATP + YBR111C_subunit -> 300 H+ + 300 phosphate + 19 L-glutamate + 7 L-methionine + 10 L-alanine + 10 L-glutamine + 300 ADP + 16 L-aspartate + 16 L-glycine + 12 L-arginine + 9 L-asparagine + 12 L-serine + 4 L-cysteine + 3 L-histidine + 18 L-isoleucine + 11 L-proline + 13 L-threonine + 2 L-tryptophan + 5 L-tyrosine + 19 L-leucine + 21 L-lysine + 8 L-phenylalanine + 17 L-valine in the cytoplasm. r_YBR111C_subunit_degradation, no gene assigned.
- 885 H2O + 885 ATP + YBR117C_subunit -> 885 H+ + 885 phosphate + 41 L-glutamate + 13 L-methionine + 53 L-alanine + 27 L-glutamine + 885 ADP + 41 L-aspartate + 61 L-glycine + 28 L-arginine + 26 L-asparagine + 59 L-serine + 3 L-cysteine + 18 L-histidine + 35 L-isoleucine + 34 L-proline + 34 L-threonine + 9 L-tryptophan + 29 L-tyrosine + 57 L-leucine + 40 L-lysine + 30 L-phenylalanine + 44 L-valine in the cytoplasm. r_YBR117C_subunit_degradation, no gene assigned.
- 456 H2O + 456 ATP + YBR145W_subunit -> 456 H+ + 456 phosphate + 22 L-glutamate + 6 L-methionine + 31 L-alanine + 10 L-glutamine + 456 ADP + 15 L-aspartate + 40 L-glycine + 9 L-arginine + 14 L-asparagine + 19 L-serine + 10 L-cysteine + 10 L-histidine + 26 L-isoleucine + 16 L-proline + 15 L-threonine + 5 L-tryptophan + 12 L-tyrosine + 21 L-leucine + 22 L-lysine + 13 L-phenylalanine + 36 L-valine in the cytoplasm. r_YBR145W_subunit_degradation, no gene assigned.
- 384 H2O + 384 ATP + YBR147W_subunit -> 384 H+ + 384 phosphate + 16 L-glutamate + 9 L-methionine + 16 L-alanine + 11 L-glutamine + 384 ADP + 10 L-aspartate + 16 L-glycine + 7 L-arginine + 16 L-asparagine + 23 L-serine + 6 L-cysteine + L-histidine + 33 L-isoleucine + 14 L-proline + 7 L-threonine + 5 L-tryptophan + 12 L-tyrosine + 42 L-leucine + 16 L-lysine + 19 L-phenylalanine + 18 L-valine in the cytoplasm. r_YBR147W_subunit_degradation, no gene assigned.
- 27 H2O + 27 ATP + YBR159W_sp -> 27 H+ + 27 phosphate + 2 L-glutamate + 2 L-methionine + L-alanine + 3 L-glutamine + 27 ADP + 2 L-glycine + 2 L-arginine + L-asparagine + L-cysteine + L-isoleucine + L-threonine + 3 L-leucine + 2 L-phenylalanine in the cytoplasm. r_YBR159W_SP_degradation, no gene assigned.
- 27 H2O + 27 ATP + YBR161W_sp -> 27 H+ + 27 phosphate + L-glutamate + L-methionine + 2 L-alanine + 27 ADP + L-asparagine + L-serine + L-histidine + 7 L-isoleucine + 4 L-leucine + 3 L-lysine in the cytoplasm. r_YBR161W_SP_degradation, no gene assigned.
- 405 H2O + 405 ATP + YBR176W_subunit -> 405 H+ + 405 phosphate + 15 L-glutamate + 15 L-methionine + 16 L-alanine + 13 L-glutamine + 405 ADP + 15 L-aspartate + 23 L-glycine + 7 L-arginine + 12 L-asparagine + 29 L-serine + 7 L-cysteine + 5 L-histidine + 21 L-isoleucine + 8 L-proline + 24 L-threonine + 3 L-tryptophan + 10 L-tyrosine + 26 L-leucine + 26 L-lysine + 13 L-phenylalanine + 25 L-valine in the cytoplasm. r_YBR176W_subunit_degradation, no gene assigned.
- 743 H2O + 743 ATP + YBR180W_subunit -> 743 H+ + 743 phosphate + 20 L-glutamate + 17 L-methionine + 43 L-alanine + 15 L-glutamine + 743 ADP + 20 L-aspartate + 44 L-glycine + 21 L-arginine + 23 L-asparagine + 50 L-serine + 8 L-cysteine + 12 L-histidine + 49 L-isoleucine + 30 L-proline + 30 L-threonine + 10 L-tryptophan + 20 L-tyrosine + 59 L-leucine + 28 L-lysine + 41 L-phenylalanine + 33 L-valine in the cytoplasm. r_YBR180W_subunit_degradation, no gene assigned.
- 490 H2O + 490 ATP + YBR192W_subunit -> 490 H+ + 490 phosphate + 25 L-glutamate + 10 L-methionine + 26 L-alanine + 15 L-glutamine + 490 ADP + 7 L-aspartate + 32 L-glycine + 16 L-arginine + 15 L-asparagine + 29 L-serine + 3 L-cysteine + 6 L-histidine + 27 L-isoleucine + 15 L-proline + 27 L-threonine + 8 L-tryptophan + 15 L-tyrosine + 29 L-leucine + 34 L-lysine + 15 L-phenylalanine + 24 L-valine in the cytoplasm. r_YBR192W_subunit_degradation, no gene assigned.
- 27 H2O + 27 ATP + YBR199W_sp -> 27 H+ + 27 phosphate + L-methionine + 27 ADP + 2 L-arginine + 3 L-serine + 5 L-isoleucine + L-proline + 4 L-leucine + 2 L-lysine + L-phenylalanine + 2 L-valine in the cytoplasm. r_YBR199W_SP_degradation, no gene assigned.
- 487 H2O + 487 ATP + YBR204C_subunit -> 487 H+ + 487 phosphate + 25 L-glutamate + 7 L-methionine + 18 L-alanine + 18 L-glutamine + 487 ADP + 24 L-aspartate + 18 L-glycine + 14 L-arginine + 22 L-asparagine + 19 L-serine + 9 L-cysteine + 10 L-histidine + 23 L-isoleucine + 15 L-proline + 14 L-threonine + 8 L-tryptophan + 10 L-tyrosine + 40 L-leucine + 30 L-lysine + 23 L-phenylalanine + 29 L-valine in the cytoplasm. r_YBR204C_subunit_degradation, no gene assigned.
- 475 H2O + 475 ATP + YBR221C_subunit -> 475 H+ + 475 phosphate + 30 L-glutamate + 9 L-methionine + 40 L-alanine + 10 L-glutamine + 475 ADP + 17 L-aspartate + 23 L-glycine + 19 L-arginine + 11 L-asparagine + 27 L-serine + L-cysteine + 4 L-histidine + 20 L-isoleucine + 20 L-proline + 23 L-threonine + L-tryptophan + 12 L-tyrosine + 28 L-leucine + 19 L-lysine + 20 L-phenylalanine + 33 L-valine in the cytoplasm. r_YBR221C_subunit_degradation, no gene assigned.
- 28 H2O + 28 ATP + YBR229C_sp -> 28 H+ + 28 phosphate + L-methionine + 2 L-alanine + L-glutamine + 28 ADP + L-serine + L-cysteine + L-histidine + 2 L-threonine + L-tryptophan + 4 L-leucine + L-lysine + 4 L-phenylalanine + 3 L-valine in the cytoplasm. r_YBR229C_SP_degradation, no gene assigned.
- 27 H2O + 27 ATP + YBR241C_sp -> 27 H+ + 27 phosphate + 3 L-glutamate + 2 L-methionine + L-alanine + 27 ADP + 2 L-glycine + 2 L-arginine + L-asparagine + L-serine + L-isoleucine + 2 L-proline + 3 L-threonine + 2 L-leucine + L-lysine in the cytoplasm. r_YBR241C_SP_degradation, no gene assigned.
- 27 H2O + 27 ATP + YBR243C_sp -> 27 H+ + 27 phosphate + L-methionine + L-alanine + L-glutamine + 27 ADP + L-glycine + L-arginine + L-asparagine + 2 L-serine + L-cysteine + 2 L-isoleucine + L-threonine + 2 L-tyrosine + 5 L-leucine + L-lysine + L-phenylalanine in the cytoplasm. r_YBR243C_SP_degradation, no gene assigned.
- 210 H2O + 210 ATP + YBR244W_subunit -> 210 H+ + 210 phosphate + 10 L-glutamate + 3 L-methionine + 3 L-alanine + 11 L-glutamine + 210 ADP + 9 L-aspartate + 13 L-glycine + L-arginine + 8 L-asparagine + 14 L-serine + 4 L-cysteine + 7 L-isoleucine + 5 L-proline + 6 L-threonine + L-tryptophan + 7 L-tyrosine + 15 L-leucine + 22 L-lysine + 13 L-phenylalanine + 11 L-valine in the cytoplasm. r_YBR244W_subunit_degradation, no gene assigned.
- 481 H2O + 481 ATP + YBR249C_subunit -> 481 H+ + 481 phosphate + 22 L-glutamate + 9 L-methionine + 37 L-alanine + 14 L-glutamine + 481 ADP + 20 L-aspartate + 35 L-glycine + 17 L-arginine + 24 L-asparagine + 21 L-serine + 5 L-cysteine + 8 L-histidine + 25 L-isoleucine + 15 L-proline + 22 L-threonine + 2 L-tryptophan + 7 L-tyrosine + 31 L-leucine + 23 L-lysine + 9 L-phenylalanine + 25 L-valine in the cytoplasm. r_YBR249C_subunit_degradation, no gene assigned.
- 191 H2O + 191 ATP + YBR252W_subunit -> 191 H+ + 191 phosphate + 4 L-glutamate + 4 L-methionine + 16 L-alanine + 7 L-glutamine + 191 ADP + 11 L-aspartate + 17 L-glycine + 7 L-arginine + 3 L-asparagine + 12 L-serine + L-histidine + 11 L-isoleucine + 4 L-proline + 12 L-threonine + 4 L-tyrosine + 7 L-leucine + 8 L-lysine + 4 L-phenylalanine + 16 L-valine in the cytoplasm. r_YBR252W_subunit_degradation, no gene assigned.
- 637 H2O + 637 ATP + YBR263W_subunit -> 637 H+ + 637 phosphate + 28 L-glutamate + 15 L-methionine + 39 L-alanine + 19 L-glutamine + 637 ADP + 21 L-aspartate + 43 L-glycine + 20 L-arginine + 18 L-asparagine + 43 L-serine + 4 L-cysteine + 14 L-histidine + 29 L-isoleucine + 25 L-proline + 25 L-threonine + 3 L-tryptophan + 19 L-tyrosine + 44 L-leucine + 35 L-lysine + 18 L-phenylalanine + 29 L-valine in the cytoplasm. r_YBR263W_subunit_degradation, no gene assigned.
- 388 H2O + 388 ATP + YBR291C_subunit -> 388 H+ + 388 phosphate + 9 L-glutamate + 8 L-methionine + 27 L-alanine + 7 L-glutamine + 388 ADP + 14 L-aspartate + 28 L-glycine + 14 L-arginine + 8 L-asparagine + 26 L-serine + 4 L-cysteine + 2 L-histidine + 18 L-isoleucine + 11 L-proline + 25 L-threonine + L-tryptophan + 11 L-tyrosine + 30 L-leucine + 23 L-lysine + 14 L-phenylalanine + 20 L-valine in the cytoplasm. r_YBR291C_subunit_degradation, no gene assigned.
- 27 H2O + 27 ATP + YBR293W_sp -> 27 H+ + 27 phosphate + L-methionine + L-alanine + L-glutamine + 27 ADP + L-asparagine + 4 L-serine + 3 L-isoleucine + L-proline + 4 L-threonine + L-tryptophan + L-tyrosine + 2 L-leucine + L-phenylalanine in the cytoplasm. r_YBR293W_SP_degradation, no gene assigned.
- 27 H2O + 27 ATP + YBR296C_sp -> 27 H+ + 27 phosphate + 2 L-methionine + 5 L-alanine + L-glutamine + 27 ADP + 2 L-aspartate + L-histidine + 2 L-isoleucine + L-tyrosine + 3 L-leucine + 4 L-phenylalanine in the cytoplasm. r_YBR296C_SP_degradation, no gene assigned.
- 677 H2O + 677 ATP + YCL004W_subunit -> 677 H+ + 677 phosphate + 19 L-glutamate + 6 L-methionine + 29 L-alanine + 24 L-glutamine + 677 ADP + 22 L-aspartate + 24 L-glycine + 26 L-arginine + 32 L-asparagine + 49 L-serine + 5 L-cysteine + 8 L-histidine + 33 L-isoleucine + 26 L-proline + 34 L-threonine + 7 L-tryptophan + 25 L-tyrosine + 64 L-leucine + 42 L-lysine + 26 L-phenylalanine + 21 L-valine in the cytoplasm. r_YCL004W_subunit_degradation, no gene assigned.
- 27 H2O + 27 ATP + YCL005W_A_sp -> 27 H+ + 27 phosphate + 2 L-methionine + L-alanine + 27 ADP + L-glycine + 4 L-serine + L-isoleucine + L-threonine + L-tyrosine + L-leucine + 3 L-phenylalanine + 6 L-valine in the cytoplasm. r_YCL005W_A_SP_degradation, no gene assigned.
- 401 H2O + 401 ATP + YCL009C_subunit -> 401 H+ + 401 phosphate + 23 L-glutamate + 8 L-methionine + 25 L-alanine + 12 L-glutamine + 401 ADP + 13 L-aspartate + 13 L-glycine + 21 L-arginine + 13 L-asparagine + 31 L-serine + 6 L-cysteine + 10 L-histidine + 16 L-isoleucine + 17 L-proline + 20 L-threonine + L-tryptophan + 5 L-tyrosine + 34 L-leucine + 10 L-lysine + 6 L-phenylalanine + 26 L-valine in the cytoplasm. r_YCL009C_subunit_degradation, no gene assigned.
- 646 H2O + 646 ATP + YCL017C_subunit -> 646 H+ + 646 phosphate + 29 L-glutamate + 14 L-methionine + 50 L-alanine + 11 L-glutamine + 646 ADP + 26 L-aspartate + 35 L-glycine + 29 L-arginine + 20 L-asparagine + 40 L-serine + 6 L-cysteine + 16 L-histidine + 29 L-isoleucine + 21 L-proline + 33 L-threonine + 3 L-tryptophan + 17 L-tyrosine + 42 L-leucine + 29 L-lysine + 15 L-phenylalanine + 33 L-valine in the cytoplasm. r_YCL017C_subunit_degradation, no gene assigned.
- 36 H2O + 36 ATP + YCL043C_sp -> 36 H+ + 36 phosphate + L-glutamate + L-methionine + 6 L-alanine + 2 L-glutamine + 36 ADP + L-glycine + 6 L-serine + L-tryptophan + 4 L-leucine + L-lysine + 2 L-phenylalanine + 3 L-valine in the cytoplasm. r_YCL043C_SP_degradation, no gene assigned.
- 335 H2O + 335 ATP + YCL047C_subunit -> 335 H+ + 335 phosphate + 14 L-glutamate + 7 L-methionine + 12 L-alanine + 13 L-glutamine + 335 ADP + 16 L-aspartate + 10 L-glycine + 10 L-arginine + 11 L-asparagine + 21 L-serine + 6 L-cysteine + 8 L-histidine + 14 L-isoleucine + 12 L-proline + 7 L-threonine + L-tryptophan + 9 L-tyrosine + 34 L-leucine + 22 L-lysine + 17 L-phenylalanine + 15 L-valine in the cytoplasm. r_YCL047C_subunit_degradation, no gene assigned.
- 417 H2O + 417 ATP + YCL050C_subunit -> 417 H+ + 417 phosphate + 29 L-glutamate + 11 L-methionine + 14 L-alanine + 11 L-glutamine + 417 ADP + 19 L-aspartate + 14 L-glycine + 5 L-arginine + 18 L-asparagine + 21 L-serine + 6 L-cysteine + 8 L-histidine + 17 L-isoleucine + 23 L-proline + 23 L-threonine + 2 L-tryptophan + 11 L-tyrosine + 36 L-leucine + 26 L-lysine + 17 L-phenylalanine + 11 L-valine in the cytoplasm. r_YCL050C_subunit_degradation, no gene assigned.
- 27 H2O + 27 ATP + YCL052C_sp -> 27 H+ + 27 phosphate + L-glutamate + 2 L-methionine + L-alanine + 27 ADP + L-aspartate + L-glycine + 2 L-arginine + 2 L-asparagine + 2 L-histidine + L-isoleucine + L-proline + 2 L-threonine + L-tyrosine + L-leucine + 3 L-valine in the cytoplasm. r_YCL052C_SP_degradation, no gene assigned.
- 468 H2O + 468 ATP + YCL064C_subunit -> 468 H+ + 468 phosphate + 16 L-glutamate + 8 L-methionine + 27 L-alanine + 15 L-glutamine + 468 ADP + 17 L-aspartate + 28 L-glycine + 12 L-arginine + 20 L-asparagine + 27 L-serine + 8 L-cysteine + 6 L-histidine + 35 L-isoleucine + 14 L-proline + 20 L-threonine + 2 L-tryptophan + 10 L-tyrosine + 23 L-leucine + 29 L-lysine + 15 L-phenylalanine + 29 L-valine in the cytoplasm. r_YCL064C_subunit_degradation, no gene assigned.
- 27 H2O + 27 ATP + YCL069W_sp -> 27 H+ + 27 phosphate + 2 L-methionine + L-alanine + L-glutamine + 27 ADP + 4 L-glycine + L-arginine + L-asparagine + 2 L-serine + L-isoleucine + L-threonine + 3 L-leucine + 4 L-valine in the cytoplasm. r_YCL069W_SP_degradation, no gene assigned.
- 32 H2O + 32 ATP + YCR011C_sp -> 32 H+ + 32 phosphate + L-methionine + L-alanine + 32 ADP + L-glycine + 2 L-arginine + 5 L-serine + L-cysteine + L-histidine + L-isoleucine + 3 L-tyrosine + 6 L-leucine + L-phenylalanine + 2 L-valine in the cytoplasm. r_YCR011C_SP_degradation, no gene assigned.
- 639 H2O + 639 ATP + YCR024C_subunit -> 639 H+ + 639 phosphate + 33 L-glutamate + 9 L-methionine + 17 L-alanine + 23 L-glutamine + 639 ADP + 18 L-aspartate + 24 L-glycine + 23 L-arginine + 24 L-asparagine + 44 L-serine + 8 L-cysteine + 14 L-histidine + 31 L-isoleucine + 25 L-proline + 35 L-threonine + 8 L-tryptophan + 20 L-tyrosine + 51 L-leucine + 34 L-lysine + 30 L-phenylalanine + 22 L-valine in the cytoplasm. r_YCR024C_subunit_degradation, no gene assigned.
- 27 H2O + 27 ATP + YCR024C_A_sp -> 27 H+ + 27 phosphate + L-methionine + 2 L-alanine + 27 ADP + 3 L-glycine + L-cysteine + 4 L-isoleucine + L-proline + L-threonine + 4 L-leucine + L-phenylalanine + 3 L-valine in the cytoplasm. r_YCR024C_A_SP_degradation, no gene assigned.
- 27 H2O + 27 ATP + YCR028C_sp -> 27 H+ + 27 phosphate + 4 L-glutamate + 2 L-methionine + L-glutamine + 27 ADP + L-arginine + 5 L-serine + L-histidine + L-isoleucine + L-threonine + 3 L-lysine + 2 L-valine in the cytoplasm. r_YCR028C_SP_degradation, no gene assigned.
- 668 H2O + 668 ATP + YCR053W_subunit -> 668 H+ + 668 phosphate + 36 L-glutamate + 8 L-methionine + 41 L-alanine + 19 L-glutamine + 668 ADP + 32 L-aspartate + 28 L-glycine + 16 L-arginine + 29 L-asparagine + 40 L-serine + 2 L-cysteine + 6 L-histidine + 36 L-isoleucine + 19 L-proline + 31 L-threonine + 4 L-tryptophan + 18 L-tyrosine + 46 L-leucine + 43 L-lysine + 30 L-phenylalanine + 31 L-valine in the cytoplasm. r_YCR053W_subunit_degradation, no gene assigned.
- 27 H2O + 27 ATP + YCR068W_sp -> 27 H+ + 27 phosphate + L-methionine + L-alanine + 27 ADP + L-glycine + 2 L-arginine + 3 L-serine + L-cysteine + 2 L-histidine + L-isoleucine + 2 L-proline + 4 L-leucine + 2 L-lysine + L-phenylalanine in the cytoplasm. r_YCR068W_SP_degradation, no gene assigned.
- 208 H2O + 208 ATP + YDL004W_subunit -> 208 H+ + 208 phosphate + 14 L-glutamate + 3 L-methionine + 20 L-alanine + 8 L-glutamine + 208 ADP + 2 L-aspartate + 9 L-glycine + 5 L-arginine + 8 L-asparagine + 20 L-serine + L-cysteine + 2 L-histidine + 7 L-isoleucine + 6 L-proline + 5 L-threonine + 2 L-tyrosine + 17 L-leucine + 10 L-lysine + 7 L-phenylalanine + 15 L-valine in the cytoplasm. r_YDL004W_subunit_degradation, no gene assigned.
- 26 H2O + 26 ATP + YDL024C_sp -> 26 H+ + 26 phosphate + L-methionine + 2 L-alanine + 26 ADP + L-glycine + 2 L-serine + L-cysteine + 2 L-isoleucine + L-proline + 4 L-leucine + 2 L-lysine + L-phenylalanine + 3 L-valine in the cytoplasm. r_YDL024C_SP_degradation, no gene assigned.
- 730 H2O + 730 ATP + YDL042C_subunit -> 730 H+ + 730 phosphate + 26 L-glutamate + 14 L-methionine + 29 L-alanine + 17 L-glutamine + 730 ADP + 34 L-aspartate + 27 L-glycine + 19 L-arginine + 35 L-asparagine + 42 L-serine + 11 L-cysteine + 17 L-histidine + 41 L-isoleucine + 35 L-proline + 30 L-threonine + 3 L-tryptophan + 22 L-tyrosine + 53 L-leucine + 49 L-lysine + 22 L-phenylalanine + 37 L-valine in the cytoplasm. r_YDL042C_subunit_degradation, no gene assigned.
- 27 H2O + 27 ATP + YDL052C_sp -> 27 H+ + 27 phosphate + L-methionine + 2 L-alanine + 27 ADP + L-glycine + 2 L-arginine + 2 L-serine + L-isoleucine + 2 L-tyrosine + 5 L-leucine + L-phenylalanine + 4 L-valine in the cytoplasm. r_YDL052C_SP_degradation, no gene assigned.
- 556 H2O + 556 ATP + YDL066W_subunit -> 556 H+ + 556 phosphate + 27 L-glutamate + 12 L-methionine + 30 L-alanine + 15 L-glutamine + 556 ADP + 28 L-aspartate + 28 L-glycine + 20 L-arginine + 13 L-asparagine + 29 L-serine + 3 L-cysteine + 8 L-histidine + 34 L-isoleucine + 16 L-proline + 29 L-threonine + 4 L-tryptophan + 17 L-tyrosine + 37 L-leucine + 41 L-lysine + 16 L-phenylalanine + 22 L-valine in the cytoplasm. r_YDL066W_subunit_degradation, no gene assigned.
- 76 H2O + 76 ATP + YDL067C_subunit -> 76 H+ + 76 phosphate + 4 L-glutamate + 5 L-methionine + 4 L-alanine + L-glutamine + 76 ADP + 2 L-aspartate + 5 L-glycine + 4 L-arginine + 2 L-asparagine + 2 L-serine + L-histidine + 6 L-isoleucine + L-proline + 3 L-threonine + 3 L-tryptophan + 2 L-tyrosine + 3 L-leucine + 6 L-lysine + 3 L-phenylalanine + 3 L-valine in the cytoplasm. r_YDL067C_subunit_degradation, no gene assigned.
- 445 H2O + 445 ATP + YDL078C_subunit -> 445 H+ + 445 phosphate + 20 L-glutamate + 8 L-methionine + 23 L-alanine + 11 L-glutamine + 445 ADP + 15 L-aspartate + 28 L-glycine + 11 L-arginine + 17 L-asparagine + 28 L-serine + L-cysteine + 6 L-histidine + 23 L-isoleucine + 15 L-proline + 16 L-threonine + 7 L-tyrosine + 38 L-leucine + 31 L-lysine + 13 L-phenylalanine + 33 L-valine in the cytoplasm. r_YDL078C_subunit_degradation, no gene assigned.
- 791 H2O + 791 ATP + YDL080C_subunit -> 791 H+ + 791 phosphate + 34 L-glutamate + 16 L-methionine + 36 L-alanine + 29 L-glutamine + 791 ADP + 27 L-aspartate + 38 L-glycine + 22 L-arginine + 36 L-asparagine + 42 L-serine + 11 L-cysteine + 13 L-histidine + 43 L-isoleucine + 33 L-proline + 37 L-threonine + 9 L-tryptophan + 23 L-tyrosine + 59 L-leucine + 31 L-lysine + 29 L-phenylalanine + 42 L-valine in the cytoplasm. r_YDL080C_subunit_degradation, no gene assigned.
- 708 H2O + 708 ATP + YDL085W_subunit -> 708 H+ + 708 phosphate + 35 L-glutamate + 18 L-methionine + 35 L-alanine + 20 L-glutamine + 708 ADP + 26 L-aspartate + 31 L-glycine + 23 L-arginine + 22 L-asparagine + 38 L-serine + 2 L-cysteine + 7 L-histidine + 32 L-isoleucine + 24 L-proline + 38 L-threonine + 7 L-tryptophan + 22 L-tyrosine + 58 L-leucine + 43 L-lysine + 27 L-phenylalanine + 38 L-valine in the cytoplasm. r_YDL085W_subunit_degradation, no gene assigned.
- 226 H2O + 226 ATP + YDL120W_subunit -> 226 H+ + 226 phosphate + 15 L-glutamate + 5 L-methionine + 11 L-alanine + 6 L-glutamine + 226 ADP + 9 L-aspartate + 9 L-glycine + 9 L-arginine + 9 L-asparagine + 14 L-serine + 2 L-cysteine + 5 L-histidine + 8 L-isoleucine + 10 L-proline + 9 L-threonine + 2 L-tryptophan + 4 L-tyrosine + 19 L-leucine + 10 L-lysine + 5 L-phenylalanine + 14 L-valine in the cytoplasm. r_YDL120W_subunit_degradation, no gene assigned.
- 572 H2O + 572 ATP + YDL131W_subunit -> 572 H+ + 572 phosphate + 24 L-glutamate + 7 L-methionine + 35 L-alanine + 8 L-glutamine + 572 ADP + 37 L-aspartate + 27 L-glycine + 20 L-arginine + 27 L-asparagine + 27 L-serine + 8 L-cysteine + 12 L-histidine + 38 L-isoleucine + 15 L-proline + 26 L-threonine + L-tryptophan + 12 L-tyrosine + 32 L-leucine + 33 L-lysine + 17 L-phenylalanine + 35 L-valine in the cytoplasm. r_YDL131W_subunit_degradation, no gene assigned.
- 367 H2O + 367 ATP + YDL142C_subunit -> 367 H+ + 367 phosphate + 9 L-glutamate + 7 L-methionine + 18 L-alanine + 7 L-glutamine + 367 ADP + 10 L-aspartate + 15 L-glycine + 16 L-arginine + 11 L-asparagine + 21 L-serine + 3 L-cysteine + 2 L-histidine + 24 L-isoleucine + 16 L-proline + 22 L-threonine + 3 L-tryptophan + 15 L-tyrosine + 38 L-leucine + 18 L-lysine + 15 L-phenylalanine + 14 L-valine in the cytoplasm. r_YDL142C_subunit_degradation, no gene assigned.
- 2788 H2O + 2788 ATP + YDL171C_subunit -> 2788 H+ + 2788 phosphate + 138 L-glutamate + 45 L-methionine + 152 L-alanine + 64 L-glutamine + 2788 ADP + 139 L-aspartate + 164 L-glycine + 102 L-arginine + 112 L-asparagine + 137 L-serine + 38 L-cysteine + 48 L-histidine + 144 L-isoleucine + 89 L-proline + 114 L-threonine + 25 L-tryptophan + 64 L-tyrosine + 207 L-leucine + 152 L-lysine + 73 L-phenylalanine + 139 L-valine in the cytoplasm. r_YDL171C_subunit_degradation, no gene assigned.
- 763 H2O + 763 ATP + YDL174C_subunit -> 763 H+ + 763 phosphate + 34 L-glutamate + 16 L-methionine + 39 L-alanine + 12 L-glutamine + 763 ADP + 45 L-aspartate + 36 L-glycine + 24 L-arginine + 30 L-asparagine + 41 L-serine + 12 L-cysteine + 16 L-histidine + 35 L-isoleucine + 28 L-proline + 38 L-threonine + 7 L-tryptophan + 15 L-tyrosine + 50 L-leucine + 50 L-lysine + 19 L-phenylalanine + 41 L-valine in the cytoplasm. r_YDL174C_subunit_degradation, no gene assigned.
- 689 H2O + 689 ATP + YDL178W_subunit -> 689 H+ + 689 phosphate + 39 L-glutamate + 14 L-methionine + 26 L-alanine + 15 L-glutamine + 689 ADP + 29 L-aspartate + 42 L-glycine + 20 L-arginine + 32 L-asparagine + 46 L-serine + 3 L-cysteine + 11 L-histidine + 27 L-isoleucine + 20 L-proline + 17 L-threonine + 3 L-tryptophan + 27 L-tyrosine + 55 L-leucine + 39 L-lysine + 20 L-phenylalanine + 46 L-valine in the cytoplasm. r_YDL178W_subunit_degradation, no gene assigned.
- 390 H2O + 390 ATP + YDL198C_subunit -> 390 H+ + 390 phosphate + 11 L-glutamate + 5 L-methionine + 23 L-alanine + 9 L-glutamine + 390 ADP + 11 L-aspartate + 28 L-glycine + 16 L-arginine + 16 L-asparagine + 23 L-serine + L-cysteine + 5 L-histidine + 19 L-isoleucine + 13 L-proline + 15 L-threonine + 3 L-tryptophan + 8 L-tyrosine + 35 L-leucine + 25 L-lysine + 22 L-phenylalanine + 13 L-valine in the cytoplasm. r_YDL198C_subunit_degradation, no gene assigned.
- 425 H2O + 425 ATP + YDL205C_subunit -> 425 H+ + 425 phosphate + 25 L-glutamate + 13 L-methionine + 16 L-alanine + 10 L-glutamine + 425 ADP + 25 L-aspartate + 25 L-glycine + 15 L-arginine + 7 L-asparagine + 18 L-serine + 8 L-cysteine + 8 L-histidine + 25 L-isoleucine + 13 L-proline + 16 L-threonine + L-tryptophan + 10 L-tyrosine + 39 L-leucine + 30 L-lysine + 7 L-phenylalanine + 17 L-valine in the cytoplasm. r_YDL205C_subunit_degradation, no gene assigned.
- 1419 H2O + 1419 ATP + YDL215C_subunit -> 1419 H+ + 1419 phosphate + 66 L-glutamate + 15 L-methionine + 47 L-alanine + 39 L-glutamine + 1419 ADP + 78 L-aspartate + 57 L-glycine + 38 L-arginine + 83 L-asparagine + 89 L-serine + 10 L-cysteine + 23 L-histidine + 86 L-isoleucine + 39 L-proline + 49 L-threonine + 7 L-tryptophan + 43 L-tyrosine + 117 L-leucine + 80 L-lysine + 66 L-phenylalanine + 61 L-valine in the cytoplasm. r_YDL215C_subunit_degradation, no gene assigned.